Lactobacillus rennini DSM 20253 (Tjmoutinho/Lactobacillus): alpha-Linolenic acid metabolism
Organism: Loigolactobacillus rennini DSM 20253
3 reactions and 1 gene.
The model file names no subsystems; reactions are grouped by the subsystem or pathway that their identifiers have in BiGG, VMH, KEGG or MetaCyc, so a group may be only a fragment of its pathway.

- NAD + 3-Hydroxy-OPC8-CoA <=> NADH + H+ + 3-Oxo-OPC8-CoA in the cytosol. rxn07680 (EC 1.1.1.211, 1.1.1.35), encoded by 1423796_._3_._peg_._440.
- NAD + 3-Hydroxy-OPC4-CoA <=> NADH + H+ + 3-Oxo-OPC4-CoA in the cytosol. rxn07688 (EC 1.1.1.211, 1.1.1.35), encoded by 1423796_._3_._peg_._440.
- NAD + 3-Hydroxy-OPC6-CoA <=> NADH + H+ + 3-Oxo-OPC6-CoA in the cytosol. rxn07684 (EC 1.1.1.211, 1.1.1.35), encoded by 1423796_._3_._peg_._440.